One subsystem of 1496.5995.PATRIC.KEGGprot.bhi (csbl/cdifficile_diet_interactions), a genome-scale metabolic model of an organism or community that the file does not name: 6 reactions and 1 gene.
The model file names no subsystems; reactions are grouped by the subsystem or pathway that their identifiers have in BiGG, VMH, KEGG or MetaCyc, so a group may be only a fragment of its pathway.
The model names genes by KEGG entries, such as cdf:CD630_09900. These are probably homologs, not this organism's own genes.

reaction | equation | compartment | EC | gene rule | PMID
2-(2'-methylthio)ethylmalate hydroxymutase | 2-(2'-Methylthio)ethylmalate ⇌ 3-(2'-Methylthio)ethylmalate | cytosol | 5.4.4.- | cdf:CD630_09900 | -
2-(3'-methylthio)heptylmalate hydroxymutase | 2-(7'-Methylthio)heptylmalate ⇌ 3-(7'-Methylthio)heptylmalate | cytosol | 5.4.4.- | cdf:CD630_09900 | -
2-(3'-methylthio)butylmalate hydroxymutase | 2-(4'-Methylthio)butylmalate ⇌ 3-(4'-Methylthio)butylmalate | cytosol | 5.4.4.- | cdf:CD630_09900 | -
2-(3'-methylthio)pentylmalate hydroxymutase | 2-(5'-Methylthio)pentylmalate ⇌ 3-(5'-Methylthio)pentylmalate | cytosol | 5.4.4.- | cdf:CD630_09900 | -
2-(3'-methylthio)hexylmalate hydroxymutase | 2-(6'-Methylthio)hexylmalate ⇌ 3-(6'-Methylthio)hexylmalate | cytosol | 5.4.4.- | cdf:CD630_09900 | -
2-(3'-methylthio)propylmalate hydroxymutase | 2-(3'-Methylthio)propylmalate ⇌ 3-(3'-Methylthio)propylmalate | cytosol | 5.4.4.- | cdf:CD630_09900 | -

Subsystem: Glucosinolate biosynthesis